sinapate ester biosynthesis in Escherichia coli str. K-12 substr. MG1655
Subsystem of results_no_weight_file (opencobra/cobratoolbox), a genome-scale metabolic model of Escherichia coli str. K-12 substr. MG1655. It holds 3 reactions.
The model file names no subsystems; reactions are grouped by the subsystem or pathway that their identifiers have in BiGG, VMH, KEGG or MetaCyc, so a group may be only a fragment of its pathway.

- 2 1-O-Sinapoyl-beta-D-glucose ⇌ D-Glucose + 1,2-Bis-O-sinapoyl-beta-D-glucoside in the cytosol. 1-O-(4-Hydroxy-3,5-dimethoxycinnamoyl)-beta-D-glucoside:1-O-(4-, no gene assigned.
- 2 1-O-Sinapoyl-beta-D-glucose ⇌ D-Glucose + 1,2-Bis-O-sinapoyl-beta-D-glucoside in the extracellular space. 1-O-(4-Hydroxy-3,5-dimethoxycinnamoyl)-beta-D-glucoside:1-O-(4-, no gene assigned.
- 2 1-O-Sinapoyl-beta-D-glucose ⇌ D-Glucose + 1,2-Bis-O-sinapoyl-beta-D-glucoside in the periplasm. 1-O-(4-Hydroxy-3,5-dimethoxycinnamoyl)-beta-D-glucoside:1-O-(4-, no gene assigned.